Selenocompound metabolism in Corynebacterium jeikeium (strain K411)
Subsystem of Path2Models BMID000000141918, a genome-scale metabolic model of Corynebacterium jeikeium (strain K411). It holds 11 reactions and 12 genes.
The model assigns no subsystems; reactions are grouped by the KEGG pathway of their KEGG reaction, so a group may be only a fragment of its pathway. Arrows are two-way because the pipeline did not curate directions.

1. Hydrogen selenide:NADP+ oxidoreductase, EC 1.8.1.2, 1.8.1.9
   2 H(+) + 3 H2O + 3 NADP(+) + hydrogen selenide <-> 5 H(+) + selenous acid + 3 NADPH  (intracellular)
   Genes: jk2093

2. R09367
   H(+) + selenous acid + 4 glutathione <-> glutathione disulfide(2-) + 3 H2O + selenodiglutathione(2-)  (intracellular)

3. L-selenocysteine selenide-lyase (L-alanine-forming), EC 4.4.1.16
   H(+) + L-alanine zwitterion + an oxidized electron acceptor + hydrogen selenide <-> AH2 + L-selenocysteine zwitterion  (intracellular)
   Genes: jk0981

4. O-phosphorylhomoserine:selenocysteine Se-(3-amino-3-carboxypropyl)transferase, EC 2.5.1.-, 2.5.1.48
   H(+) + O-phosphonato-L-homoserine(2-) + L-selenocysteine zwitterion <-> H(+) + L-selenocystathionine + phosphate  (intracellular)
   Genes: jk0055

5. O4-succinyl-L-homoserine:L-selenocysteine Se-(3-amino-3-carboxypropyl)transferase, EC 2.5.1.48
   H(+) + L-selenocystathionine + succinate(2-) <-> L-selenocysteine zwitterion + O-succinyl-L-homoserinate(1-)  (intracellular)
   Genes: jk0055

6. Selenocystathionine L-homocysteine-lyase (deaminating), EC 4.4.1.8
   2 H(+) + NH4(+) + pyruvate + selenohomocysteine <-> 2 H(+) + L-selenocystathionine + H2O  (intracellular)
   Genes: jk0592 or MetaCyc_GJ8V_617_MONOMER

7. ATP:selenate adenylyltransferase, EC 2.7.7.4
   2 H(+) + selenic acid + ATP <-> 2 H(+) + diphosphate(3-) + adenosine 5'-phosphoselenate  (intracellular)
   Genes: jk0246 or jk0247 or MetaCyc_GJ8V_252_MONOMER or MetaCyc_GJ8V_253_MONOMER

8. Selenomethionine:tRNAMet ligase (AMP-forming), EC 6.1.1.10
   diphosphate(3-) + AMP + Sem-tRNA(Met) <-> L-selenomethionine + ATP + tRNA(Met)  (intracellular)
   Genes: jk1516

9. 5-methyltetrahydropteroyltri-L-glutamate:L-selenohomocysteine Se-methyltransferase, EC 2.1.1.13, 2.1.1.14
   5 H(+) + L-selenomethionine + tetrahydropteroyltri-L-glutamate(4-) <-> 5 H(+) + selenohomocysteine + 5-methyltetrahydropteroyltri-L-glutamate(4-)  (intracellular)
   Genes: jk0234 or MetaCyc_GJ8V_240_MONOMER

10. Se-methyl-L-selenocysteine methaneselenol-lyase (deaminating; pyruvate-forming), EC 4.4.1.16
   H2O + Se-methyl-L-selenocysteine zwitterion <-> NH4(+) + pyruvate + methylselenol  (intracellular)
   Genes: jk0981

11. methaneselenol:NADP+ oxidoreductase, EC 1.8.1.9
   2 H2O + 2 NADP(+) + methylselenol <-> 2 H(+) + Methylselenic acid + 2 NADPH  (intracellular)
   Genes: jk2093